Organism: Caenorhabditis elegans
Category: Metabolic

## Description
A triglyceride (TG, triacylglycerol, TAG, or triacylglyceride) is an ester derived from glycerol and three fatty acids. Triglycerides are the main constituents of body fat in humans and other animals, as well as vegetable fat (Wikipedia). De novo biosynthesis of triglycerides is also known as the phosphatidic acid pathway. All membrane-localized enzymes are coloured dark green in the image. First, dihydroxyacetone phosphate (or glycerone phosphate) from glycolysis is used by the cytoplasmic enzyme glycerol-3-phosphate dehydrogenase [NAD(+)] to synthesize sn-glycerol 3-phosphate. Second, the mitochondrial outer membrane enzyme glycerol-3-phosphate acyltransferase esterifies an acyl-group to the sn-1 position of sn-glycerol 3-phosphate to form 1-acyl-sn-glycerol 3-phosphate (lysophosphatidic acid or LPA). The next three steps are localized to the endoplasmic reticulum membrane. The enzyme 1-acyl-sn-glycerol-3-phosphate acyltransferase converts LPA into phosphatidic acid (1,2-diacyl-sn-glycerol 3-phosphate) by esterifying an acyl-group to the sn-2 position of the glycerol backbone. Next, phosphatidate phosphatase catalyzes the conversion of phosphatidic acid into diacylglycerol. Last, the enzyme diacylglycerol O-acyltransferase synthesizes triacylglycerol from diacylglycerol and a fatty acyl-CoA.

## Reactions
1. NADH + Dihydroxyacetone phosphate + Hydrogen Ion => NAD + Glycerol 3-phosphate; catalyst: Glycerol-3-phosphate dehydrogenase [NAD(+)], cytoplasmic (gpdh-2)
2. Tetradecanoyl-CoA + Glycerol 3-phosphate => Coenzyme A + LPA(14:0/0:0); catalyst: Probable glycerol-3-phosphate acyltransferase, mitochondrial (acl-6)
3. Transport: LPA(14:0/0:0) [Mitochondrial Outer Membrane] => LPA(14:0/0:0) [Endoplasmic Reticulum Membrane]
4. LPA(14:0/0:0) + Tetradecanoyl-CoA => Coenzyme A + PA(14:0/14:0); catalyst: Putative 1-acyl-sn-glycerol-3-phosphate acyltransferase acl-1 (acl-1)
5. PA(14:0/14:0) + Water => DG(14:0/14:0/0:0) + Phosphate; catalyst: LiPIN (Mammalian lipodystrophy associated) homolog (lpin-1)
6. DG(14:0/14:0/0:0) + Dihomo-gamma-Linolenoyl-CoA => Coenzyme A + TG(14:0/14:0/20:3(8Z,11Z,14Z)); catalyst: O-acyltransferase (mboa-2)

## Linked pathways
Glycolysis via Dihydroxyacetone phosphate

## Proteins
Probable glycerol-3-phosphate dehydrogenase 2 (gpdh-2, P34517); O-acyltransferase (mboa-2, Q9NCE1); LiPIN (Mammalian lipodystrophy associated) homolog (lpin-1, Q9XXT5); Putative 1-acyl-sn-glycerol-3-phosphate acyltransferase acl-1 (acl-1, Q93841); Probable glycerol-3-phosphate acyltransferase, mitochondrial (acl-6, Q22949)

## Metabolites
Coenzyme A; DG(14:0/14:0/0:0); Dihomo-gamma-Linolenoyl-CoA; Dihydroxyacetone phosphate; Glycerol 3-phosphate; Hydrogen Ion; LPA(14:0/0:0); NAD; NADH; PA(14:0/14:0); Phosphate; TG(14:0/14:0/20:3(8Z,11Z,14Z)); Tetradecanoyl-CoA; Water

Pathway: De Novo Triacylglycerol Biosynthesis TG(14:0/14:0/20:3(8Z,11Z,14Z)) (SMP0085448, PW086467)